NAD metabolism in Stenotrophomonas maltophilia AU12 09
Subsystem of AGORA2 Stenotrophomonas maltophilia AU12 09, a genome-scale metabolic model of Stenotrophomonas maltophilia AU12 09, version 2.01. It holds 18 reactions and 23 genes.

1. NAD diphosphatase, EC 3.6.1.22, 3.6.1.9
   H2O + NAD+ => AMP + 2 H+ + NMN  (cytosol)
   Genes: WP_005417032.1

2. nicotinamide-nucleotide adenylyltransferase, EC 2.7.7.1, 2.7.7.18
   ATP + H+ + NMN => NAD+ + Diphosphate  (cytosol)
   Genes: C405_RS01835 or C405_RS07960

3. NMN phosphatase, EC 3.1.3.2
   ADP + H+ + NMN => ATP + N-Ribosylnicotinamide  (cytosol)
   Genes: C405_RS16580

4. Nicotinamide-D-Ribonucleotide Amidohydrolase, EC 3.5.1.42
   H2O + NMN <=> Ammonium + Nicotinate D-ribonucleotide  (cytosol)
   Genes: WP_005416610.1

5. Nicotinate-Nucleotide Adenylyltransferase, EC 2.7.7.1, 2.7.7.18
   ATP + H+ + Nicotinate D-ribonucleotide => Deamino-NAD+ + Diphosphate  (cytosol)
   Genes: C405_RS07960 or C405_RS07960

6. NAD synthase (nh3), EC 6.3.1.5, 6.3.5.1
   ATP + Deamino-NAD+ + Ammonium => AMP + H+ + NAD+ + Diphosphate  (cytosol)
   Genes: C405_RS06700 or WP_032953899.1

7. NAD Synthase (Glutamine-Hydrolysing), EC 6.3.5.1
   ATP + Deamino-NAD+ + L-glutamine + H2O => AMP + L-glutamate + H+ + NAD+ + Diphosphate  (cytosol)
   Genes: C405_RS06700 or WP_032953899.1

8. Deamino-NAD+ Nucleotidohydrolase, EC 3.6.1.9
   Deamino-NAD+ + H2O <=> AMP + 2 H+ + Nicotinate D-ribonucleotide  (cytosol)
   Genes: WP_005417032.1

9. Nicotinate-nucleotide dimethylbenzimidazole phosphoribosyltransferase, EC 2.4.2.21
   5,6-Dimethylbenzimidazole + Nicotinate D-ribonucleotide => N1-(5-Phospho-alpha-D-ribosyl)-5,6-dimethylbenzimidazole + H+ + Nicotinate  (cytosol)

10. NAPRTase, EC 2.4.2.11
   H+ + Nicotinate + 5-Phospho-alpha-D-ribose 1-diphosphate => Nicotinate D-ribonucleotide + Diphosphate  (cytosol)
   Genes: WP_005415236.1 or C405_RS19255 or WP_005420665.1

11. Nicotinate D-Ribonucleotide Phosphohydrolase, EC 3.1.3.-, 3.1.3.5
   H2O + Nicotinate D-ribonucleotide => Nicotinate D-ribonucleoside + phosphate  (cytosol)
   Genes: WP_005417414.1 or WP_005420167.1 or C405_RS09475

12. NAD Kinase, EC 2.7.1.23
   ATP + NAD+ => ADP + H+ + NADP+  (cytosol)
   Genes: WP_005417415.1 or C405_RS09470

13. NAD kinase (dTTP), EC 2.7.1.23
   dTTP + NAD+ => dTDP + H+ + NADP+  (cytosol)
   Genes: WP_005417415.1 or C405_RS09470

14. NADP phosphatase, EC 3.1.3.-, 3.1.3.1, 3.1.3.2
   H2O + NADP+ => NAD+ + phosphate  (cytosol)
   Genes: WP_005418585.1

15. Nicotinamide Ribotide (NMN) Synthetase, EC 2.4.2.12
   H+ + Nicotinamide + 5-Phospho-alpha-D-ribose 1-diphosphate => NMN + Diphosphate  (cytosol)
   Genes: C405_RS01830

16. nicotinamidase, EC 3.5.1.19
   H2O + Nicotinamide => Nicotinate + Ammonium  (cytosol)
   Genes: C405_RS12040 or C405_RS01820

17. Nicotinate-Nucleotide Diphosphorylase (Carboxylating), EC 2.4.2.19
   2 H+ + 5-Phospho-alpha-D-ribose 1-diphosphate + quinolinate(2-) => CO2 + Nicotinate D-ribonucleotide + Diphosphate  (cytosol)
   Genes: C405_RS15300

18. NAD(P) transhydrogenase (B-specific), EC 1.6.1.1
   NAD+ + NADPH <=> NADH + NADP+  (cytosol)
   Genes: (C405_RS18520 or C405_RS18540) or C405_RS18515

Genes: WP_005417032.1, WP_005417415.1, C405_RS09470, WP_005418585.1, C405_RS06700, WP_032953899.1, WP_005415236.1, C405_RS19255, WP_005420665.1, C405_RS01835, C405_RS07960, C405_RS16580, C405_RS01830, C405_RS12040, C405_RS01820, C405_RS15300, WP_005417414.1, WP_005420167.1, C405_RS09475, C405_RS18520, C405_RS18540, C405_RS18515, WP_005416610.1